Fatty acid synthesis in Campylobacter curvus 525 92
Subsystem of EMBL GEMs Campylobacter curvus 525 92, a genome-scale metabolic model of Campylobacter curvus 525 92. It holds 3 reactions and 4 genes.
The model file names no subsystems; reactions are grouped by the subsystem or pathway that their identifiers have in BiGG, VMH, KEGG or MetaCyc, so a group may be only a fragment of its pathway.

reaction | equation | compartment | EC | gene rule | PMID
C180SN | Acetoacetyl-ACP + 23 H+ + 7 Malonyl-[acyl-carrier protein] + 16 NADPH => 7 Acyl carrier protein + 7 CO2 + 8 H2O + 16 NADP+ + Octadecanoyl-ACP (n-C18:0ACP) | cytosol | - | fabZ and WP_009651067.1 and WP_011991864.1 and WP_041743188.1 | -
Fatty acid biosynthesis (n-C12:0) | Decanoyl-ACP (n-C10:0ACP) + 3 H+ + Malonyl-[acyl-carrier protein] + 2 NADPH => Acyl carrier protein + CO2 + Dodecanoyl-ACP (n-C12:0ACP) + H2O + 2 NADP+ | cytosol | - | - | -
KAS HP2 | 2 H+ + Malonyl-[acyl-carrier protein] + NADPH + Palmitoyl-ACP (n-C16:0ACP) => (R)-3-Hydroxyoctadecanoyl-[acyl-carrier protein] + Acyl carrier protein + CO2 + NADP+ | cytosol | - | fabZ and WP_009651067.1 and WP_011991864.1 and WP_041743188.1 | -

Genes: fabZ, WP_009651067.1, WP_011991864.1, WP_041743188.1